One subsystem of 108.0 (lanl/friendlyNets), a genome-scale metabolic model of Spirosoma linguale: 6 reactions and 5 genes.
The model file names no subsystems; reactions are grouped by the subsystem or pathway that their identifiers have in BiGG, VMH, KEGG or MetaCyc, so a group may be only a fragment of its pathway.

1. UDP-N-acetylmuramoyl-L-alanyl-D-glutamyl-L-lysine:alanyl-D-alanine, EC 6.3.2.10
   UDP-N-acetylmuramoyl-L-alanyl-gamma-D-glutamyl-L-lysine + ATP + Ala-Ala → ADP + Phosphate + H+ + UDPMurAc(oyl-L-Ala-D-gamma-Glu-L-Lys-D-Ala-D-Ala)  (cytosol)
   Genes: ADB40316.1 or ADB38287.1

2. UDPMurAc(oyl-L-Ala-D-gamma-Glu-L-Lys-D-Ala-D-Ala):undecaprenyl-phosphate phospho-N-acetylmuramoyl-pentapeptide-transferase, EC 2.7.8.13
   Undecaprenylphosphate + UDPMurAc(oyl-L-Ala-D-gamma-Glu-L-Lys-D-Ala-D-Ala) ⇌ MurAc(oyl-L-Ala-D-gamma-Glu-L-Lys-D-Ala-D-Ala)-diphospho- undecaprenol + UMP  (cytosol)
   Genes: ADB40718.1

3. UDP-N-acetylmuramoyl-L-alanyl-gamma-D-glutamyl-meso-2,6-diaminopimeloyl-D-alanyl-D-alanine:undecaprenyl-phosphate phospho-N-acetylmuramoyl-pentapeptide-transferase, EC 2.7.8.13
   UDP-N-acetylmuramoyl-L-alanyl-D-glutamyl-6-carboxy-L-lysyl-D-alanyl- D-alanine + Undecaprenylphosphate ⇌ UMP + Undecaprenyl-diphospho-N-acetylmuramoyl-L-alanyl-D-glutamyl-meso-2-6-diaminopimeloyl-D-alanyl-D-alanine  (cytosol)
   Genes: ADB40718.1

4. UDP-N-acetyl-D-glucosamine:undecaprenyl-diphospho-N-acetylmuramoyl-L-alanyl-gamma-D-glutamyl-meso-2,6-diaminopimeloyl-D-alanyl-D-alanine 4-beta-N-acetylglucosaminlytransferase, EC 2.4.1.227
   UDP-N-acetylglucosamine + Undecaprenyl-diphospho-N-acetylmuramoyl-L-alanyl-D-glutamyl-meso-2-6-diaminopimeloyl-D-alanyl-D-alanine ⇌ UDP + Undecaprenyl-diphospho-N-acetylmuramoyl--N-acetylglucosamine-L-ala-D-glu-meso-2-6-diaminopimeloyl-D-ala-D-ala  (cytosol)
   Genes: ADB40730.1

5. UDP-N-acetyl-D-glucosamine:N-acetyl-alpha-D-muramyl(oyl-L-Ala-gamma-D-Glu-L-Lys-D-Ala-D-Ala)-diphosphoundecaprenol 4-beta-N-acetylglucosaminlytransferase, EC 2.4.1.227
   UDP-N-acetylglucosamine + MurAc(oyl-L-Ala-D-gamma-Glu-L-Lys-D-Ala-D-Ala)-diphospho- undecaprenol ⇌ Undecaprenyl-diphospho-N-acetylmuramoyl-(N-acetylglucosamine)-L-alanyl-gamma-D-glutamyl-L-lysyl-D-alanyl-D-alanine + UDP  (cytosol)
   Genes: ADB40730.1

6. Undecaprenyl-diphosphate phosphohydrolase, EC 3.6.1.27
   H2O + Bactoprenyl diphosphate → Phosphate + 2 H+ + Undecaprenylphosphate  (cytosol)
   Genes: ADB36851.1

Subsystem: Peptidoglycan biosynthesis